Glycerolipid metabolism in an organism or community that the file does not name
Subsystem of E_coli_ED1a (behzadk/ParaGEM), a genome-scale metabolic model of an organism or community that the file does not name. It holds 3 reactions and 5 genes.
The model file names no subsystems; reactions are grouped by the subsystem or pathway that their identifiers have in BiGG, VMH, KEGG or MetaCyc, so a group may be only a fragment of its pathway.

1. Alcohol dehydrogenase  glycerol  NADP (ALCD19y), EC 1.1.1.72
   D-Glyceraldehyde + H+ + NADPH -> Glycerol + NADP+  (cytosol)
   Genes: CAR06652_1 or CAR09450_2

2. Dihydroxyacetone kinase (DHAK), EC 2.7.1.29
   ATP + Dihydroxyacetone -> ADP + Dihydroxyacetone phosphate + H+  (cytosol)
   Genes: CAR10841_2

3. D-Glyceraldehyde dehydrogenase (GLYALDDr), EC 1.2.1.3
   D-Glyceraldehyde + H2O + NAD+ -> (R)-Glycerate + 2 H+ + NADH  (cytosol)
   Genes: CAR09183_2 or CAR10404_2